One subsystem of Path2Models BMID000000142797, a genome-scale metabolic model of Pectobacterium sp. (strain SCC3193): 4 reactions and 2 genes.
The model assigns no subsystems; reactions are grouped by the KEGG pathway of their KEGG reaction, so a group may be only a fragment of its pathway. Arrows are two-way because the pipeline did not curate directions.

1. Donor:hydrogen-peroxide oxidoreductase, EC 1.11.1.21, 1.11.1.7
   4-hydroxycinnamyl alcohol <=> p-hydroxyphenyl lignin  (intracellular)
   Genes: W5S_2668

2. Donor:hydrogen-peroxide oxidoreductase, EC 1.11.1.21, 1.11.1.7
   coniferol <=> guaiacyl lignin  (intracellular)
   Genes: W5S_2668

3. Donor:hydrogen-peroxide oxidoreductase, EC 1.11.1.21, 1.11.1.7
   sinapyl alcohol <=> syringal lignin  (intracellular)
   Genes: W5S_2668

4. beta-D-Glucosyl-2-coumarinate glucohydrolase, EC 3.2.1.21
   H2O + cis-beta-D-glucosyl-2-hydroxycinnamate <=> cis-2-coumarate + D-glucopyranose  (intracellular)
   Genes: W5S_2900

Genes: W5S_2668, W5S_2900

Subsystem: Phenylpropanoid biosynthesis